One subsystem of AGORA2 Escherichia coli KTE197, a genome-scale metabolic model of Escherichia coli KTE197, version 2.01: 7 reactions and 14 genes.

- D-Glucose 1-phosphate + GTP + proton -> GDP-glucose + Diphosphate in the cytosol. GTP:alpha-D-glucose-1-phosphate guanylyltransferase, encoded by A155_RS13685 or WP_000011603.1.
- CDP-3,6-dideoxy-D-glucose <-> CDP-3,6-dideoxy-D-mannose in the cytosol. CDP-3,6-dideoxy-D-glucose 2-epimerase, encoded by A155_RS21345 or WP_001340422.1.
- ADP + D-Glucose 1-phosphate + proton <-> ADP alpha-D-glucoside(2-) + hydrogenphosphate in the cytosol. ADP:glucose-1-phosphate adenylyltransferase, encoded by WP_001090386.1.
- dTTP + D-Glucose 1-phosphate + proton -> dTDP-glucose(2-) + Diphosphate in the cytosol. Glucose-1-Phosphate Thymidylyltransferase (EC 2.7.7.24), encoded by A155_RS0121860 or A155_RS21330.
- dTDP-glucose(2-) -> dTDP-4-dehydro-6-deoxy-alpha-D-glucose(2-) + Water in the cytosol. DTDPglucose 4, 6-Dehydratase (EC 4.2.1.46), encoded by A155_RS21335 or A155_RS08450 or WP_001226601.1.
- ADP + proton + alpha-D-Ribose 5-phosphate <-> ADPribose + hydrogenphosphate in the cytosol. ADP:D-ribose-5-phosphate adenylyltransferase, encoded by A155_RS16965 or WP_000859525.1.
- ATP + alpha-D-Ribose 5-phosphate <-> ADP + proton + D-Ribose 1,5-bisphosphate in the cytosol. ATP:D-ribose-5-phosphate 1-phosphotransferase, encoded by A155_RS12250 or WP_000068077.1.

Genes: A155_RS13685, WP_000011603.1, A155_RS21345, WP_001340422.1, WP_001090386.1, A155_RS0121860, A155_RS21330, A155_RS16965, WP_000859525.1, A155_RS12250, WP_000068077.1, A155_RS21335, A155_RS08450, WP_001226601.1

Subsystem: Nucleotide sugar metabolism